A KEGG organism pathway
Organism: Staphylococcus aureus subsp. aureus ECT-R 2 (MSSA) (Prokaryotes > Bacteria > Bacilli > Staphylococcus)
Projected from a reference pathway through KEGG orthologs, so not all of it need apply to this organism.

[Reaction sequence 1 (genes listed for only part of it)]
1. D-Galactose <=> alpha-D-Galactose (R10619, EC 5.1.3.3). Catalysed by aldose 1-epimerase: ECTR2_2199.
2. alpha-D-Galactose => alpha-D-Galactose 1-phosphate. Reaction R01092. No gene is listed for this step.
3. alpha-D-Galactose 1-phosphate + UDP-glucose <=> UDP-alpha-D-galactose + D-Glucose 1-phosphate. Reaction R00955. No gene is listed for this step.
4. UDP-alpha-D-galactose <=> UDP-glucose. UDP-glucose <=> UDP-alpha-D-galactose (R00291, EC 5.1.3.2). Catalysed by UDP-glucose 4-epimerase: ECTR2_84.

[Further reactions]
- D-Tagatose 6-phosphate <=> D-Tagatose 1,6-bisphosphate. D-Tagatose 6-phosphate + ATP <=> D-Tagatose 1,6-bisphosphate + ADP (R03236, EC 2.7.1.11, 2.7.1.144). Catalysed by 6-phosphofructokinase 1: pfkA (ECTR2_1538); tagatose 6-phosphate kinase: lacC (ECTR2_2054).
- D-Tagatose 1,6-bisphosphate <=> Glycerone phosphate + D-Glyceraldehyde 3-phosphate (R01069, EC 4.1.2.40). Catalysed by tagatose 1,6-diphosphate aldolase: lacD (ECTR2_2053).
- D-Tagatose 6-phosphate <=> D-Tagatose 1,6-bisphosphate. CTP + D-Tagatose 6-phosphate <=> CDP + D-Tagatose 1,6-bisphosphate (R03237, EC 2.7.1.11). Catalysed by 6-phosphofructokinase 1: pfkA.
- D-Tagatose 6-phosphate <=> D-Tagatose 1,6-bisphosphate. UTP + D-Tagatose 6-phosphate <=> UDP + D-Tagatose 1,6-bisphosphate (R03238, EC 2.7.1.11). Catalysed by 6-phosphofructokinase 1: pfkA.
- D-Tagatose 6-phosphate <=> D-Tagatose 1,6-bisphosphate. ITP + D-Tagatose 6-phosphate <=> IDP + D-Tagatose 1,6-bisphosphate (R03239, EC 2.7.1.11). Catalysed by 6-phosphofructokinase 1: pfkA.
- Galactitol => Galactitol 1-phosphate. Galactitol + Protein N(pi)-phospho-L-histidine <=> Galactitol 1-phosphate + Protein histidine (R05570, EC 2.7.1.200). Catalysed by galactitol PTS system EIIA component: ECTR2_206; galactitol PTS system EIIB component: ECTR2_207; galactitol PTS system EIIC component: ECTR2_208.
- alpha-D-Glucose <=> alpha-D-Glucose 6-phosphate. ATP + alpha-D-Glucose <=> ADP + alpha-D-Glucose 6-phosphate (R01786, EC 2.7.1.2). Catalysed by glucokinase: ECTR2_1398.
- Lactose => Lactose 6'-phosphate. Protein N(pi)-phospho-L-histidine + Lactose <=> Protein histidine + Lactose 6'-phosphate (R04393, EC 2.7.1.207). Catalysed by lactose PTS system EIIA component: lacF (ECTR2_2052); lactose PTS system EIICB component: ECTR2_2051.
- Lactose 6'-phosphate => D-Galactose 6-phosphate. Lactose 6'-phosphate + H2O <=> beta-D-Glucose + D-Galactose 6-phosphate (R03256, EC 3.2.1.85). Catalysed by 6-phospho-beta-galactosidase: lacG (ECTR2_2050).
- D-Galactose 6-phosphate <=> D-Tagatose 6-phosphate (R03240, EC 5.3.1.26). Catalysed by galactose-6-phosphate isomerase: lacB (ECTR2_2055), lacA (ECTR2_2056).
- Sucrose => D-Glucose + D-Fructose. Sucrose + H2O <=> D-Fructose + D-Glucose (R00801, EC 3.2.1.20, 3.2.1.26). Catalysed by alpha-glucosidase: ECTR2_1358; beta-fructofuranosidase: ECTR2_1892.
- Raffinose => Melibiose. Raffinose + H2O <=> Melibiose + D-Fructose (R02410, EC 3.2.1.26). Catalysed by beta-fructofuranosidase: ECTR2_1892.
- Stachyose => D-Gal alpha 1->6D-Gal alpha 1->6D-Glucose. Stachyose + H2O <=> D-Gal alpha 1->6D-Gal alpha 1->6D-Glucose + D-Fructose (R03635, EC 3.2.1.26). Catalysed by beta-fructofuranosidase: ECTR2_1892.
- D-Glucose 1-phosphate <=> UDP-glucose. UTP + D-Glucose 1-phosphate <=> Diphosphate + UDP-glucose (R00289, EC 2.7.7.9). Catalysed by UTP--glucose-1-phosphate uridylyltransferase: galU (ECTR2_2353).
- D-Glucose 1-phosphate <=> alpha-D-Glucose 6-phosphate (R00959, EC 5.4.2.2). Catalysed by phosphoglucomutase: ECTR2_2347.

The pathway described above: Galactose metabolism - Staphylococcus aureus subsp. aureus ECT-R 2 (MSSA)
KEGG pathway suc00052
Class: Metabolism > Carbohydrate metabolism
